Transport, Inner Membrane in Escherichia coli (genome 562.48225) (part 2 of 2)
Subsystem of BiGGr 562_48225, a genome-scale metabolic model of Escherichia coli (genome 562.48225). It holds 301 reactions and 253 genes.
The model file names no subsystems; reactions are grouped by the subsystem or pathway that their identifiers have in BiGG, VMH, KEGG or MetaCyc, so a group may be only a fragment of its pathway.

161. sulfoacetate transport via ABC system (periplasm)
   ATP(4-) [cytosol] + H2O [cytosol] + sulfonatoacetate [periplasm] => ADP(3-) [cytosol] + hydron [cytosol] + phosphate [cytosol] + sulfonatoacetate [cytosol]
   Genes: AOFEPFPN_03182 and AOFEPFPN_03183 and AOFEPFPN_03180

162. protoheme transport via ABC system (periplasm), EC 3.6.3.41
   ATP(4-) [cytosol] + H2O [cytosol] + ferroheme b(2-) [cytosol] => ADP(3-) [cytosol] + hydron [cytosol] + ferroheme b(2-) [periplasm] + phosphate [cytosol]
   Genes: AOFEPFPN_01623 and AOFEPFPN_01622 and AOFEPFPN_01624 and AOFEPFPN_01621 and AOFEPFPN_01620

163. L-methionine S-oxide transport via ABC system (periplasm)
   ATP(4-) [cytosol] + H2O [cytosol] + L-methionine (S)-S-oxide [periplasm] => ADP(3-) [cytosol] + hydron [cytosol] + L-methionine (S)-S-oxide [cytosol] + phosphate [cytosol]

164. isethionate transport via ABC system (periplasm)
   ATP(4-) [cytosol] + H2O [cytosol] + isethionate [periplasm] => ADP(3-) [cytosol] + hydron [cytosol] + isethionate [cytosol] + phosphate [cytosol]
   Genes: (AOFEPFPN_03839 and AOFEPFPN_03838 and AOFEPFPN_03837) or (AOFEPFPN_03183 and AOFEPFPN_03182 and AOFEPFPN_03180)

165. Na+/myo-inositol symporter (periplasm)
   myo-inositol [periplasm] + sodium(1+) [periplasm] => myo-inositol [cytosol] + sodium(1+) [cytosol]
   Genes: AOFEPFPN_00020

166. L-methionine R-oxide transport via ABC system (periplasm)
   ATP(4-) [cytosol] + H2O [cytosol] + L-methionine (R)-S-oxide [periplasm] => ADP(3-) [cytosol] + hydron [cytosol] + L-methionine (R)-S-oxide [cytosol] + phosphate [cytosol]

167. methanesulfonate transport via ABC system (periplasm)
   ATP(4-) [cytosol] + H2O [cytosol] + methanesulfonate [periplasm] => ADP(3-) [cytosol] + hydron [cytosol] + methanesulfonate [cytosol] + phosphate [cytosol]
   Genes: AOFEPFPN_03183 and AOFEPFPN_03180 and AOFEPFPN_03182

168. maltose transport via ABC system (periplasm), EC 3.6.3.19
   ATP(4-) [cytosol] + H2O [cytosol] + maltose [periplasm] => ADP(3-) [cytosol] + hydron [cytosol] + maltose [cytosol] + phosphate [cytosol]
   Genes: AOFEPFPN_04792 and AOFEPFPN_04790 and AOFEPFPN_04793 and AOFEPFPN_04791

169. Mannose-6-phosphate transport via phosphate antiport (periplasm)
   alpha-D-mannose 6-phosphate(2-) [periplasm] + 2 phosphate [cytosol] => alpha-D-mannose 6-phosphate(2-) [cytosol] + 2 phosphate [periplasm]
   Genes: AOFEPFPN_00034

170. 2-O-alpha-mannosyl-D-glycerate transport via PEP:Pyr PTS (periplasm)
   2-(alpha-D-mannosyl)-D-glycerate [periplasm] + phosphonatoenolpyruvate [cytosol] => 2-O-(6-phospho-alpha-D-mannosyl)-D-glycerate [cytosol] + pyruvate [cytosol]
   Genes: AOFEPFPN_01417 and AOFEPFPN_03499 and AOFEPFPN_01416

171. Cobinamide transport via ABC system (uptake, periplasm), EC 3.6.3.33
   ATP(4-) [cytosol] + cobinamide [periplasm] + H2O [cytosol] => ADP(3-) [cytosol] + cobinamide [cytosol] + hydron [cytosol] + phosphate [cytosol]
   Genes: AOFEPFPN_02404 and AOFEPFPN_04046 and AOFEPFPN_02406

172. mannitol transport via PEP:Pyr PTS (periplasm)
   D-mannitol [periplasm] + phosphonatoenolpyruvate [cytosol] => D-mannitol 1-phosphate(2-) [cytosol] + pyruvate [cytosol]
   Genes: (AOFEPFPN_01417 and AOFEPFPN_00114 and AOFEPFPN_01416) or (AOFEPFPN_01417 and AOFEPFPN_00886 and AOFEPFPN_00887 and AOFEPFPN_01416) or (AOFEPFPN_01417 and AOFEPFPN_01134 and AOFEPFPN_01136 and AOFEPFPN_01135 and AOFEPFPN_01416)

173. NMN permease (periplasm)
   NMN(-) [periplasm] => NMN(-) [cytosol]
   Genes: AOFEPFPN_03477

174. Pantothenate sodium symporter (periplasm)
   sodium(1+) [periplasm] + (R)-pantothenate [periplasm] => sodium(1+) [cytosol] + (R)-pantothenate [cytosol]
   Genes: AOFEPFPN_00461

175. L-proline transport via ABC system (periplasm)
   ATP(4-) [cytosol] + H2O [cytosol] + L-proline [periplasm] => ADP(3-) [cytosol] + hydron [cytosol] + phosphate [cytosol] + L-proline [cytosol]
   Genes: AOFEPFPN_01163 and AOFEPFPN_01162 and AOFEPFPN_01161

176. Na+/Proline-L symporter (periplasm)
   sodium(1+) [periplasm] + L-proline [periplasm] => sodium(1+) [cytosol] + L-proline [cytosol]
   Genes: AOFEPFPN_03117

177. putrescine transport via ABC system (periplasm), EC 3.6.3.31
   ATP(4-) [cytosol] + H2O [cytosol] + 1,4-butanediammonium [periplasm] => ADP(3-) [cytosol] + hydron [cytosol] + phosphate [cytosol] + 1,4-butanediammonium [cytosol]
   Genes: (AOFEPFPN_03375 and AOFEPFPN_03374 and AOFEPFPN_03372 and AOFEPFPN_03373) or (AOFEPFPN_02615 and AOFEPFPN_02613 and AOFEPFPN_02614 and AOFEPFPN_02612) or (AOFEPFPN_03015 and AOFEPFPN_03014 and AOFEPFPN_03016 and AOFEPFPN_03017)

178. Adenosylcobalamin transport via ABC system (periplasm)
   cobamamide [periplasm] + ATP(4-) [cytosol] + H2O [cytosol] => cobamamide [cytosol] + ADP(3-) [cytosol] + hydron [cytosol] + phosphate [cytosol]
   Genes: AOFEPFPN_02406 and AOFEPFPN_04046 and AOFEPFPN_02404

179. L-carnitine transport via ABC system (periplasm)
   ATP(4-) [cytosol] + (R)-carnitine [periplasm] + H2O [cytosol] => ADP(3-) [cytosol] + (R)-carnitine [cytosol] + hydron [cytosol] + phosphate [cytosol]
   Genes: AOFEPFPN_01161 and AOFEPFPN_01163 and AOFEPFPN_01162

180. crotonobetaine transport via ABC system (periplasm)
   ATP(4-) [cytosol] + (E)-4-(trimethylammonio)but-2-enoate [periplasm] + H2O [cytosol] => ADP(3-) [cytosol] + (E)-4-(trimethylammonio)but-2-enoate [cytosol] + hydron [cytosol] + phosphate [cytosol]
   Genes: AOFEPFPN_01162 and AOFEPFPN_01163 and AOFEPFPN_01161

181. D-ribose transport via ABC system (periplasm), EC 3.6.3.17
   ATP(4-) [cytosol] + H2O [cytosol] + D-ribofuranose [periplasm] => ADP(3-) [cytosol] + hydron [cytosol] + phosphate [cytosol] + D-ribofuranose [cytosol]
   Genes: (AOFEPFPN_04438 and AOFEPFPN_04440 and AOFEPFPN_04439 and AOFEPFPN_04437) or (AOFEPFPN_05102 and AOFEPFPN_05101 and AOFEPFPN_05103 and AOFEPFPN_05104) or (AOFEPFPN_04715 and AOFEPFPN_04717 and AOFEPFPN_04716)

182. Glycerol-3-phosphate : phosphate antiporter (periplasm)
   sn-glycerol 3-phosphate(2-) [periplasm] + phosphate [cytosol] => sn-glycerol 3-phosphate(2-) [cytosol] + phosphate [periplasm]
   Genes: AOFEPFPN_01582

183. glycolate transport via sodium symport (periplasm)
   glycolate [periplasm] + sodium(1+) [periplasm] => glycolate [cytosol] + sodium(1+) [cytosol]
   Genes: AOFEPFPN_04743

184. glycerol transport via channel (periplasm)
   glycerol [cytosol] <=> glycerol [periplasm]
   Genes: AOFEPFPN_04910

185. H2O transport via diffusion (periplasm)
   H2O [periplasm] <=> H2O [cytosol]
   Genes: AOFEPFPN_03354

186. L-glutamine transport via ABC system (periplasm), EC 3.6.3.21
   ATP(4-) [cytosol] + L-glutamine [periplasm] + H2O [cytosol] => ADP(3-) [cytosol] + L-glutamine [cytosol] + hydron [cytosol] + phosphate [cytosol]
   Genes: AOFEPFPN_03417 and AOFEPFPN_03419 and AOFEPFPN_03418

187. L-glutamate transport via ABC system (periplasm), EC 3.6.3.21
   ATP(4-) [cytosol] + L-glutamate(1-) [periplasm] + H2O [cytosol] => ADP(3-) [cytosol] + L-glutamate(1-) [cytosol] + hydron [cytosol] + phosphate [cytosol]
   Genes: AOFEPFPN_03578 and AOFEPFPN_03576 and AOFEPFPN_03577 and AOFEPFPN_03579

188. L-histidine transport via ABC system (periplasm), EC 3.6.3.21
   ATP(4-) [cytosol] + H2O [cytosol] + L-histidine zwitterion [periplasm] => ADP(3-) [cytosol] + hydron [cytosol] + L-histidine zwitterion [cytosol] + phosphate [cytosol]
   Genes: AOFEPFPN_01517 and AOFEPFPN_01518 and AOFEPFPN_01516 and AOFEPFPN_01515

189. Na+/glutamate symport (periplasm)
   L-glutamate(1-) [periplasm] + sodium(1+) [periplasm] => L-glutamate(1-) [cytosol] + sodium(1+) [cytosol]
   Genes: AOFEPFPN_00059

190. Glyceraldehyde facilitated diffusion (periplasm)
   D-glyceraldehyde [periplasm] <=> D-glyceraldehyde [cytosol]
   Genes: AOFEPFPN_04910

191. D-glucose transport via PEP:Pyr PTS (periplasm)
   D-glucopyranose [periplasm] + phosphonatoenolpyruvate [cytosol] => D-glucopyranose 6-phosphate(2-) [cytosol] + pyruvate [cytosol]
   Genes: (AOFEPFPN_02494 and AOFEPFPN_01417 and AOFEPFPN_01415 and AOFEPFPN_01416) or (AOFEPFPN_03039 and AOFEPFPN_01416 and AOFEPFPN_01417 and AOFEPFPN_01415) or (AOFEPFPN_02303 and AOFEPFPN_01417 and AOFEPFPN_02304 and AOFEPFPN_02305 and AOFEPFPN_01416)

192. Urea transport via facilitate diffusion (periplasm)
   carbamimidic acid [periplasm] <=> carbamimidic acid [cytosol]
   Genes: AOFEPFPN_04910

193. sn-Glycerol 3-phosphate transport via ABC system (periplasm), EC 3.6.3.20
   ATP(4-) [cytosol] + sn-glycerol 3-phosphate(2-) [periplasm] + H2O [cytosol] => ADP(3-) [cytosol] + sn-glycerol 3-phosphate(2-) [cytosol] + hydron [cytosol] + phosphate [cytosol]
   Genes: AOFEPFPN_00275 and AOFEPFPN_00276 and AOFEPFPN_00274 and AOFEPFPN_00277

194. D-galactose transport via ABC system (periplasm), EC 3.6.3.17
   ATP(4-) [cytosol] + alpha-D-galactose [periplasm] + H2O [cytosol] => ADP(3-) [cytosol] + alpha-D-galactose [cytosol] + hydron [cytosol] + phosphate [cytosol]
   Genes: (AOFEPFPN_01673 and AOFEPFPN_01672 and AOFEPFPN_01671) or (AOFEPFPN_04440 and AOFEPFPN_04438 and AOFEPFPN_04439 and AOFEPFPN_04437)

195. cellobiose transport via PEP:Pyr PTS
   cellobiose [extracellular space] + phosphonatoenolpyruvate [cytosol] => 6-phosphonato-beta-D-glucosyl-(1->4)-D-glucose(2-) [cytosol] + pyruvate [cytosol]
   Genes: AOFEPFPN_01416 and AOFEPFPN_02378 and AOFEPFPN_02380 and AOFEPFPN_02381 and AOFEPFPN_01417

196. D-mannose transport via PEP:Pyr PTS (periplasm)
   D-mannopyranose [periplasm] + phosphonatoenolpyruvate [cytosol] => alpha-D-mannose 6-phosphate(2-) [cytosol] + pyruvate [cytosol]
   Genes: AOFEPFPN_02303 and AOFEPFPN_02304 and AOFEPFPN_02305 and AOFEPFPN_01416 and AOFEPFPN_01417

197. maltose transport via PEP:Pyr PTS (periplasm)
   maltose [periplasm] + phosphonatoenolpyruvate [cytosol] => alpha-maltose 6'-phosphate(2-) [cytosol] + pyruvate [cytosol]
   Genes: AOFEPFPN_02494 and AOFEPFPN_01415 and AOFEPFPN_01417 and AOFEPFPN_01416

198. D-cysteine uptake via ABC system (periplasm)
   ATP(4-) [cytosol] + D-cysteine zwitterion [periplasm] + H2O [cytosol] => ADP(3-) [cytosol] + D-cysteine zwitterion [cytosol] + hydron [cytosol] + phosphate [cytosol]

199. D-glucose transport via ABC system (periplasm), EC 3.6.3.17
   ATP(4-) [cytosol] + D-glucopyranose [periplasm] + H2O [cytosol] => ADP(3-) [cytosol] + D-glucopyranose [cytosol] + hydron [cytosol] + phosphate [cytosol]
   Genes: AOFEPFPN_01672 and AOFEPFPN_01673 and AOFEPFPN_01671

200. O-Acetyl-L-serine export via facilitated transport
   O-acetyl-L-serine [cytosol] => O-acetyl-L-serine [periplasm]
   Genes: AOFEPFPN_01278 or AOFEPFPN_02548

201. sn-glycerol-3-phosphoglycerol transport via ABC system (periplasm)
   ATP(4-) [cytosol] + sn-glycero-3-phosphoglycerol(1-) [periplasm] + H2O [cytosol] => ADP(3-) [cytosol] + sn-glycero-3-phosphoglycerol(1-) [cytosol] + hydron [cytosol] + phosphate [cytosol]
   Genes: AOFEPFPN_00277 and AOFEPFPN_00276 and AOFEPFPN_00274 and AOFEPFPN_00275

202. sn-glycerol-3-phosphoethanolamine transport via ABC system (periplasm)
   ATP(4-) [cytosol] + 1-(sn-glycero-3-O-phosphonato)-1D-myo-inositol [periplasm] + H2O [cytosol] => ADP(3-) [cytosol] + 1-(sn-glycero-3-O-phosphonato)-1D-myo-inositol [cytosol] + hydron [cytosol] + phosphate [cytosol]
   Genes: AOFEPFPN_00277 and AOFEPFPN_00276 and AOFEPFPN_00274 and AOFEPFPN_00275

203. sn-glycerol-3-phosphoserine transport via ABC system (periplasm)
   ATP(4-) [cytosol] + sn-glycero-3-phosphoserine(1-) [periplasm] + H2O [cytosol] => ADP(3-) [cytosol] + sn-glycero-3-phosphoserine(1-) [cytosol] + hydron [cytosol] + phosphate [cytosol]
   Genes: AOFEPFPN_00277 and AOFEPFPN_00276 and AOFEPFPN_00274 and AOFEPFPN_00275

204. phosphatidate transport via ABC system (n-C16:0, periplasm)
   ATP(4-) [cytosol] + H2O [cytosol] + 1,2-dihexadecanoyl-sn-glycerol-3-phosphate(2-) [cytosol] => ADP(3-) [cytosol] + hydron [cytosol] + 1,2-dihexadecanoyl-sn-glycerol-3-phosphate(2-) [periplasm] + phosphate [cytosol]
   Genes: AOFEPFPN_03202

205. D-alanyl-D-alanine (DalaDala) transport via ABC system (periplasm)
   D-alanyl-D-alanine zwitterion [periplasm] + ATP(4-) [cytosol] + H2O [cytosol] => ADP(3-) [cytosol] + D-alanyl-D-alanine zwitterion [cytosol] + hydron [cytosol] + phosphate [cytosol]
   Genes: AOFEPFPN_00168 and AOFEPFPN_00170 and AOFEPFPN_00169 and AOFEPFPN_00172 and AOFEPFPN_00171

206. sn-glycerol-3-phosphoethanolamine transport via ABC system (periplasm)
   ATP(4-) [cytosol] + glycerophosphatidylethanolamine [periplasm] + H2O [cytosol] => ADP(3-) [cytosol] + glycerophosphatidylethanolamine [cytosol] + hydron [cytosol] + phosphate [cytosol]
   Genes: AOFEPFPN_00277 and AOFEPFPN_00276 and AOFEPFPN_00274 and AOFEPFPN_00275

207. sn-glycerol-3-phosphocholine transport via ABC system (periplasm)
   ATP(4-) [cytosol] + choline alfoscerate [periplasm] + H2O [cytosol] => ADP(3-) [cytosol] + choline alfoscerate [cytosol] + hydron [cytosol] + phosphate [cytosol]
   Genes: AOFEPFPN_00277 and AOFEPFPN_00276 and AOFEPFPN_00274 and AOFEPFPN_00275

208. 1,2 diacylglycerol transport via flipping (periplasm to cytoplasm, n-C14:1)
   1,2-di-(7Z-tetradecenoyl)-sn-glycerol [periplasm] => 1,2-di-(7Z-tetradecenoyl)-sn-glycerol [cytosol]

209. L-Prolinylglycine (Pro-Gly) transport via ABC system (periplasm)
   ATP(4-) [cytosol] + H2O [cytosol] + L-prolinylglycine zwitterion [periplasm] => ADP(3-) [cytosol] + hydron [cytosol] + phosphate [cytosol] + L-prolinylglycine zwitterion [cytosol]
   Genes: AOFEPFPN_00168 and AOFEPFPN_00170 and AOFEPFPN_00172 and AOFEPFPN_00171 and AOFEPFPN_00169

210. Fructose transport via PEP:Pyr PTS (f6p generating) (periplasm)
   beta-D-fructofuranose [periplasm] + phosphonatoenolpyruvate [cytosol] => beta-D-fructofuranose 6-phosphate(2-) [cytosol] + pyruvate [cytosol]
   Genes: AOFEPFPN_02304 and AOFEPFPN_02305 and AOFEPFPN_01416 and AOFEPFPN_02303 and AOFEPFPN_01417

211. Glucose-6-phosphate transport via phosphate antiport (periplasm)
   D-glucopyranose 6-phosphate(2-) [periplasm] + 2 phosphate [cytosol] => D-glucopyranose 6-phosphate(2-) [cytosol] + 2 phosphate [periplasm]
   Genes: AOFEPFPN_00034

212. (S)-Propane-1,2-diol facilitated transport (periplasm)
   (S)-propane-1,2-diol [periplasm] <=> (S)-propane-1,2-diol [cytosol]

213. D-glucosamine transport via PEP:Pyr PTS (periplasm)
   2-ammonio-2-deoxy-D-glucopyranose [periplasm] + phosphonatoenolpyruvate [cytosol] => alpha-D-glucosamine 6-phosphate(1-) [cytosol] + pyruvate [cytosol]
   Genes: AOFEPFPN_01417 and AOFEPFPN_01416 and AOFEPFPN_02303 and AOFEPFPN_02305 and AOFEPFPN_02304

214. (R)-Propane-1,2-diol facilitated transport (periplasm)
   (R)-propane-1,2-diol [periplasm] <=> (R)-propane-1,2-diol [cytosol]

215. KDO(2)-lipid IV A transport via ABC system (periplasm)
   ATP(4-) [cytosol] + H2O [cytosol] + (KDO)2-lipid IVA(6-) [cytosol] => ADP(3-) [cytosol] + hydron [cytosol] + (KDO)2-lipid IVA(6-) [periplasm] + phosphate [cytosol]
   Genes: AOFEPFPN_03202

216. Fructose-6-phosphate transport via phosphate antiport (periplasm)
   beta-D-fructofuranose 6-phosphate(2-) [periplasm] + 2 phosphate [cytosol] => beta-D-fructofuranose 6-phosphate(2-) [cytosol] + 2 phosphate [periplasm]
   Genes: AOFEPFPN_00034

217. propanal transport via channel (periplasm)
   propanal [cytosol] <=> propanal [periplasm]

218. D-Glucosamine 6-phosphate transport via phosphate antiport (periplasm)
   alpha-D-glucosamine 6-phosphate(1-) [periplasm] + 2 phosphate [cytosol] => alpha-D-glucosamine 6-phosphate(1-) [cytosol] + 2 phosphate [periplasm]
   Genes: AOFEPFPN_00034

219. phosphatidylethanolamine transport via ABC system (n-C16:0, periplasm)
   ATP(4-) [cytosol] + H2O [cytosol] + 1,2-dihexadecanoyl-sn-glycero-3-phosphoethanolamine zwitterion [cytosol] => ADP(3-) [cytosol] + hydron [cytosol] + 1,2-dihexadecanoyl-sn-glycero-3-phosphoethanolamine zwitterion [periplasm] + phosphate [cytosol]
   Genes: AOFEPFPN_03202

220. 1,2 diacylglycerol transport via flipping (periplasm to cytoplasm, n-C14:0)
   1,2 ditetradecanoylglycerol [periplasm] => 1,2 ditetradecanoylglycerol [cytosol]

221. 1,2 diacylglycerol transport via flipping (periplasm to cytoplasm, n-C16:0)
   1,2-dipalmitoyl-sn-glycerol [periplasm] => 1,2-dipalmitoyl-sn-glycerol [cytosol]

222. 1,2 diacylglycerol transport via flipping (periplasm to cytoplasm, n-C18:0)
   1,2-dioctadecanoyl-sn-glycerol [periplasm] => 1,2-dioctadecanoyl-sn-glycerol [cytosol]

223. phosphatidate transport via ABC system (n-C14:0, periplasm)
   ATP(4-) [cytosol] + H2O [cytosol] + 1,2-dimyrsitoylphosphatidate(2-) [cytosol] => ADP(3-) [cytosol] + hydron [cytosol] + 1,2-dimyrsitoylphosphatidate(2-) [periplasm] + phosphate [cytosol]
   Genes: AOFEPFPN_03202

224. 1,2 diacylglycerol transport via flipping (periplasm to cytoplasm, n-C12:0)
   1,2-dilauroyl-sn-glycerol [periplasm] => 1,2-dilauroyl-sn-glycerol [cytosol]

225. 2-Acyl-sn-glycero-3-phosphoethanolamine (n-C14:0) transporter via facilitated diffusion (periplasm)
   PE(0:0/14:0) [periplasm] => PE(0:0/14:0) [cytosol]
   Genes: AOFEPFPN_00968

226. 2-Acyl-sn-glycero-3-phosphoethanolamine (n-C16:0) transporter via facilitated diffusion (periplasm)
   2-hexadecanoyl-sn-glycero-3-phosphoethanolamine zwitterion [periplasm] => 2-hexadecanoyl-sn-glycero-3-phosphoethanolamine zwitterion [cytosol]
   Genes: AOFEPFPN_00968

227. 2-Acyl-sn-glycero-3-phosphoethanolamine (n-C18:0) transporter via facilitated diffusion (periplasm)
   2-octadecanoyl-sn-glycero-3-phosphoethanolamine [periplasm] => 2-octadecanoyl-sn-glycero-3-phosphoethanolamine [cytosol]
   Genes: AOFEPFPN_00968

228. phosphatidylethanolamine transport via ABC system (n-C18:0, periplasm)
   ATP(4-) [cytosol] + H2O [cytosol] + 1,2-distearoylphosphatidylethanolamine zwitterion [cytosol] => ADP(3-) [cytosol] + hydron [cytosol] + 1,2-distearoylphosphatidylethanolamine zwitterion [periplasm] + phosphate [cytosol]
   Genes: AOFEPFPN_03202

229. L-Cysteinylglycine (Cys-Gly) transport via ABC system (periplasm)
   ATP(4-) [cytosol] + L-cysteinylglycine zwitterion [periplasm] + H2O [cytosol] => ADP(3-) [cytosol] + L-cysteinylglycine zwitterion [cytosol] + hydron [cytosol] + phosphate [cytosol]
   Genes: AOFEPFPN_00168 and AOFEPFPN_00170 and AOFEPFPN_00169 and AOFEPFPN_00172 and AOFEPFPN_00171

230. 1,2 diacylglycerol transport via flipping (periplasm to cytoplasm, n-C16:1)
   1,2-di-palmitoleoyl-2-sn-glycerol [periplasm] => 1,2-di-palmitoleoyl-2-sn-glycerol [cytosol]

231. 1,2 diacylglycerol transport via flipping (periplasm to cytoplasm, n-C18:1)
   1,2-di-[(11Z)-octadecenoyl]glycerol [periplasm] => 1,2-di-[(11Z)-octadecenoyl]glycerol [cytosol]

232. Na+/Propionate symporter (periplasm)
   sodium(1+) [periplasm] + propionate [periplasm] => sodium(1+) [cytosol] + propionate [cytosol]
   Genes: AOFEPFPN_03117

233. D-xylonate reversible tranposrt (periplasm)
   D-xylonate [periplasm] <=> D-xylonate [cytosol]

234. 2-Deoxy-D-glucose transport via PEP:Pyr PTS (periplasm)
   2-deoxy-D-glucopyranose [periplasm] + phosphonatoenolpyruvate [cytosol] => 2-deoxy-D-glucopyranose 6-phosphate(2-) [cytosol] + pyruvate [cytosol]
   Genes: AOFEPFPN_01417 and AOFEPFPN_02305 and AOFEPFPN_02303 and AOFEPFPN_01416 and AOFEPFPN_02304

235. arbutin transport via PEP:Pyr PTS (periplasm)
   hydroquinone O-beta-D-glucopyranoside [periplasm] + phosphonatoenolpyruvate [cytosol] => arbutin 6-phosphate(2-) [cytosol] + pyruvate [cytosol]
   Genes: AOFEPFPN_05130 and AOFEPFPN_01416 and AOFEPFPN_01417

236. pyridoxal import
   pyridoxal [periplasm] => pyridoxal [cytosol]

237. pyridoxine import
   pyridoxine [periplasm] => pyridoxine [cytosol]

238. pyridoxamine import
   pyridoxaminium(1+) [periplasm] => pyridoxaminium(1+) [cytosol]

239. chitobiose transport via PEP:Pyr PTS (periplasm)
   N,N'-diacetylchitobiose [periplasm] + phosphonatoenolpyruvate [cytosol] => diacetylchitobiose-6'-phosphate(2-) [cytosol] + pyruvate [cytosol]
   Genes: AOFEPFPN_02378 and AOFEPFPN_02380 and AOFEPFPN_02381 and AOFEPFPN_01417 and AOFEPFPN_01416

240. F- efflux transport
   fluoride [cytosol] => fluoride [periplasm]
   Genes: AOFEPFPN_03604

241. Quinate transport (periplasm)
   (-)-quinic acid [periplasm] <=> (-)-quinic acid [cytosol]

242. sn-Glycerol 2-phosphate transport via ABC system (periplasm)
   ATP(4-) [cytosol] + glycerol 2-phosphate(2-) [periplasm] + H2O [cytosol] => ADP(3-) [cytosol] + glycerol 2-phosphate(2-) [cytosol] + hydron [cytosol] + phosphate [cytosol]
   Genes: AOFEPFPN_00277 and AOFEPFPN_00274 and AOFEPFPN_00276 and AOFEPFPN_00275

243. cystine efflux transport
   L-cystine [cytosol] => L-cystine [periplasm]
   Genes: AOFEPFPN_04892

244. pseudouridine transport via permease
   pseudouridine [periplasm] => pseudouridine [cytosol]
   Genes: AOFEPFPN_01658

245. Methane Transport(periplasm)
   methane [cytosol] => methane [periplasm]

246. copper transport out via permease (no H+)
   copper(1+) [cytosol] => copper(1+) [periplasm]
   Genes: AOFEPFPN_00429 or AOFEPFPN_03744 or AOFEPFPN_02666 or AOFEPFPN_03663 or AOFEPFPN_04514 or AOFEPFPN_00900 or AOFEPFPN_03420

247. CO2 transporter via diffusion (periplasm)
   CO2 [periplasm] <=> CO2 [cytosol]
   Genes: none (spontaneous)

248. acetaldehyde reversible transport (periplasm)
   acetaldehyde [periplasm] <=> acetaldehyde [cytosol]
   Genes: none (spontaneous)

249. formaldehyde transport via diffusion (periplasm)
   formaldehyde [periplasm] <=> formaldehyde [cytosol]
   Genes: none (spontaneous)

250. h2s transport (periplasm)
   hydrogen sulfide [cytosol] => hydrogen sulfide [periplasm]
   Genes: none (spontaneous)

251. hydrogen transport diffusion (periplasm)
   dihydrogen [periplasm] <=> dihydrogen [cytosol]
   Genes: none (spontaneous)

252. Methanol reversible transport via diffusion (periplasm)
   methanol [periplasm] <=> methanol [cytosol]
   Genes: none (spontaneous)

253. ethanol reversible transport via diffusion (periplasm)
   ethanol [periplasm] <=> ethanol [cytosol]
   Genes: none (spontaneous)

254. Dimethyl sulfoxide transport via diffusion (periplasm)
   dimethyl sulfoxide [periplasm] <=> dimethyl sulfoxide [cytosol]
   Genes: none (spontaneous)

255. Galactitol transport via PEP:Pyr PTS (periplasm)
   galactitol [periplasm] + phosphonatoenolpyruvate [cytosol] => galactitol 1-phosphate(2-) [cytosol] + pyruvate [cytosol]
   Genes: GAP

256. arsenite efflux via ATP hydrolysis (periplasm), EC 3.6.3.16
   arsenite(3-) [cytosol] + ATP(4-) [cytosol] + H2O [cytosol] => ADP(3-) [cytosol] + arsenite(3-) [periplasm] + hydron [cytosol] + phosphate [cytosol]
   Genes: GAP

257. Na+/ 2,3-Dioxo-L-gulonate symport (periplasm)
   2,3-diketogulonate [periplasm] + sodium(1+) [periplasm] => 2,3-diketogulonate [cytosol] + sodium(1+) [cytosol]
   Genes: GAP

258. 2,3-dihydroxypropane 1-sulfonate transporter
   3-sulfopropanediol(1-) [cytosol] => 3-sulfopropanediol(1-) [periplasm]
   Genes: GAP

259. sulfoquinovose transporter
   6-sulfo-alpha-D-quinovose(1-) [periplasm] => 6-sulfo-alpha-D-quinovose(1-) [cytosol]
   Genes: GAP

260. methylpshophonic acid abc transporter
   ATP(4-) [cytosol] + H2O [cytosol] + methylphosphonate(1-) [periplasm] => ADP(3-) [cytosol] + hydron [cytosol] + methylphosphonate(1-) [cytosol] + phosphate [cytosol]
   Genes: GAP

261. L-valine transport via ABC system (periplasm)
   ATP(4-) [cytosol] + H2O [cytosol] + L-valine zwitterion [periplasm] => ADP(3-) [cytosol] + hydron [cytosol] + phosphate [cytosol] + L-valine zwitterion [cytosol]
   Genes: AOFEPFPN_00270 and AOFEPFPN_00271 and AOFEPFPN_00265 and AOFEPFPN_00272 and AOFEPFPN_00273

262. L-valine transport out via proton antiport (periplasm)
   hydron [periplasm] + L-valine zwitterion [cytosol] => hydron [cytosol] + L-valine zwitterion [periplasm]
   Genes: (AOFEPFPN_01158 and AOFEPFPN_01159) or AOFEPFPN_04533

263. L-valine reversible transport via proton symport (periplasm)
   hydron [periplasm] + L-valine zwitterion [periplasm] => hydron [cytosol] + L-valine zwitterion [cytosol]
   Genes: AOFEPFPN_03807

264. L-cysteine uptake via ABC system (periplasm), EC 3.6.3.21
   ATP(4-) [cytosol] + L-cysteine zwitterion [periplasm] + H2O [cytosol] => ADP(3-) [cytosol] + L-cysteine zwitterion [cytosol] + hydron [cytosol] + phosphate [cytosol]
   Genes: AOFEPFPN_02077 and AOFEPFPN_02075 and AOFEPFPN_02078

265. L-cysteine export via ABC system (cytoplasm to periplasm), EC 3.6.3.21
   ATP(4-) [cytosol] + L-cysteine zwitterion [cytosol] + H2O [cytosol] => ADP(3-) [cytosol] + L-cysteine zwitterion [periplasm] + hydron [cytosol] + phosphate [cytosol]
   Genes: AOFEPFPN_03342 and AOFEPFPN_03343

266. L-cysteine export via facilitated transport
   L-cysteine zwitterion [cytosol] => L-cysteine zwitterion [periplasm]
   Genes: AOFEPFPN_01278 or AOFEPFPN_02548

267. L-leucine transport via ABC system (periplasm)
   ATP(4-) [cytosol] + H2O [cytosol] + L-leucine zwitterion [periplasm] => ADP(3-) [cytosol] + hydron [cytosol] + L-leucine zwitterion [cytosol] + phosphate [cytosol]
   Genes: (AOFEPFPN_00272 and AOFEPFPN_00265 and AOFEPFPN_00270 and AOFEPFPN_00273 and AOFEPFPN_00271) or (AOFEPFPN_00269 and AOFEPFPN_00271 and AOFEPFPN_00272 and AOFEPFPN_00270 and AOFEPFPN_00273)

268. L-leucine transport out via proton antiport (periplasm)
   hydron [periplasm] + L-leucine zwitterion [cytosol] => hydron [cytosol] + L-leucine zwitterion [periplasm]
   Genes: AOFEPFPN_02319 or AOFEPFPN_04533

269. L-leucine reversible transport via proton symport (periplasm)
   hydron [periplasm] + L-leucine zwitterion [periplasm] => hydron [cytosol] + L-leucine zwitterion [cytosol]
   Genes: AOFEPFPN_03807

270. L-methionine transport via ABC system (periplasm)
   ATP(4-) [cytosol] + H2O [cytosol] + L-methionine [periplasm] => ADP(3-) [cytosol] + hydron [cytosol] + L-methionine [cytosol] + phosphate [cytosol]
   Genes: AOFEPFPN_04006 and AOFEPFPN_04007 and AOFEPFPN_04005

271. L-methionine tranport out via proton antiport (periplasm)
   hydron [periplasm] + L-methionine [cytosol] => hydron [cytosol] + L-methionine [periplasm]
   Genes: AOFEPFPN_02319 or AOFEPFPN_04533

272. L-serine via sodium symport (periplasm)
   sodium(1+) [periplasm] + L-serine [periplasm] => sodium(1+) [cytosol] + L-serine [cytosol]
   Genes: AOFEPFPN_00621

273. L-serine export via facilitated transport
   L-serine [cytosol] => L-serine [periplasm]
   Genes: AOFEPFPN_02548

274. L-serine reversible transport via proton symport (periplasm)
   hydron [periplasm] + L-serine [periplasm] => hydron [cytosol] + L-serine [cytosol]
   Genes: AOFEPFPN_01042 or AOFEPFPN_00594

275. L-isoleucine transport via ABC system (periplasm)
   ATP(4-) [cytosol] + H2O [cytosol] + L-isoleucine zwitterion [periplasm] => ADP(3-) [cytosol] + hydron [cytosol] + L-isoleucine zwitterion [cytosol] + phosphate [cytosol]
   Genes: AOFEPFPN_00271 and AOFEPFPN_00272 and AOFEPFPN_00265 and AOFEPFPN_00270 and AOFEPFPN_00273

276. L-isoleucine transport out via proton antiport (periplasm)
   hydron [periplasm] + L-isoleucine zwitterion [cytosol] => hydron [cytosol] + L-isoleucine zwitterion [periplasm]
   Genes: AOFEPFPN_04533

277. L-isoleucine reversible transport via proton symport (periplasm)
   hydron [periplasm] + L-isoleucine zwitterion [periplasm] => hydron [cytosol] + L-isoleucine zwitterion [cytosol]
   Genes: AOFEPFPN_03807

278. spermidine transport via ABC system (periplasm), EC 3.6.3.31
   ATP(4-) [cytosol] + H2O [cytosol] + spermidine(3+) [periplasm] => ADP(3-) [cytosol] + hydron [cytosol] + phosphate [cytosol] + spermidine(3+) [cytosol]
   Genes: (AOFEPFPN_03017 and AOFEPFPN_03015 and AOFEPFPN_03016 and AOFEPFPN_03014) or (AOFEPFPN_02612 and AOFEPFPN_02613 and AOFEPFPN_02614 and AOFEPFPN_02615)

279. spermidine transport out via proton antiport (periplasm)
   hydron [periplasm] + spermidine(3+) [cytosol] => hydron [cytosol] + spermidine(3+) [periplasm]
   Genes: AOFEPFPN_02517 and AOFEPFPN_02518

280. Reduced glutathione via ABC system (periplasm)
   ATP(4-) [cytosol] + glutathionate(1-) [periplasm] + H2O [cytosol] => ADP(3-) [cytosol] + glutathionate(1-) [cytosol] + hydron [cytosol] + phosphate [cytosol]
   Genes: AOFEPFPN_03398 and AOFEPFPN_03399 and AOFEPFPN_03400 and AOFEPFPN_03397

281. glutathione export via ABC system (cytoplasm to periplasm)
   ATP(4-) [cytosol] + glutathionate(1-) [cytosol] + H2O [cytosol] => ADP(3-) [cytosol] + glutathionate(1-) [periplasm] + hydron [cytosol] + phosphate [cytosol]
   Genes: AOFEPFPN_03343 and AOFEPFPN_03342

282. beta-alanine transport in via proton symport (periplasm)
   beta-alanine [periplasm] + hydron [periplasm] => beta-alanine [cytosol] + hydron [cytosol]
   Genes: AOFEPFPN_04457

283. D-alanine transport in via proton symport (periplasm)
   D-alanine [periplasm] + hydron [periplasm] => D-alanine [cytosol] + hydron [cytosol]
   Genes: AOFEPFPN_04457

284. L-galactonate transport via proton symport (periplasm)
   L-galactonate [periplasm] + hydron [periplasm] => L-galactonate [cytosol] + hydron [cytosol]
   Genes: AOFEPFPN_04263

285. thymine transport out via proton antiport (periplasm)
   hydron [periplasm] + thymine [cytosol] => hydron [cytosol] + thymine [periplasm]

286. ethanolamine transport in via proton symport
   ethanolaminium(1+) [periplasm] + hydron [periplasm] => ethanolaminium(1+) [cytosol] + hydron [cytosol]

287. L-alanyl-L-glutamate transport in via proton symport (periplasm)
   L-alanyl-L-glutamate(1-) [periplasm] + hydron [periplasm] => L-alanyl-L-glutamate(1-) [cytosol] + hydron [cytosol]
   Genes: AOFEPFPN_02481 or AOFEPFPN_00227 or AOFEPFPN_04665 or AOFEPFPN_03526

288. L-alanyl-D-glutamate transport in via proton symport (periplasm)
   L-alanyl-D-glutamate(1-) [periplasm] + hydron [periplasm] => L-alanyl-D-glutamate(1-) [cytosol] + hydron [cytosol]
   Genes: AOFEPFPN_03526 or AOFEPFPN_02481 or AOFEPFPN_00227 or AOFEPFPN_04665

289. Biotin transport via proton symport (periplasm)
   biotinate [periplasm] + hydron [periplasm] => biotinate [cytosol] + hydron [cytosol]

290. D-tartrate transport via proton symport (3 H) (periplasm)
   3 hydron [periplasm] + D-tartrate(2-) [periplasm] => 3 hydron [cytosol] + D-tartrate(2-) [cytosol]
   Genes: AOFEPFPN_04681

291. quorum signal AI-2 exporter
   (2R,4S)-2-methyltetrahydrofuran-2,3,3,4-tetrol [cytosol] => (2R,4S)-2-methyltetrahydrofuran-2,3,3,4-tetrol [periplasm]
   Genes: AOFEPFPN_02516

292. autoinducer-2 ABC transporter
   ATP(4-) [cytosol] + H2O [cytosol] + (2R,4S)-2-methyltetrahydrofuran-2,3,3,4-tetrol [periplasm] => ADP(3-) [cytosol] + hydron [cytosol] + (2R,4S)-2-methyltetrahydrofuran-2,3,3,4-tetrol [cytosol] + phosphate [cytosol]
   Genes: GAP

293. cholate transport via proton antiport
   Cholate c [cytosol] + hydron [periplasm] => Cholate c [periplasm] + hydron [cytosol]
   Genes: AOFEPFPN_04278

294. 4-hydroxybenzoate transport out via antiporter
   4-hydroxybenzoate [cytosol] + hydron [periplasm] => 4-hydroxybenzoate [periplasm] + hydron [cytosol]
   Genes: AOFEPFPN_00485 and AOFEPFPN_00484

295. uric acid transporter
   hydron [periplasm] + 7H-purine-2,6,8-triol [periplasm] => hydron [cytosol] + 7H-purine-2,6,8-triol [cytosol]
   Genes: AOFEPFPN_00934

296. D-xylose transport in via proton symport (periplasm)
   hydron [periplasm] + D-xylopyranose [periplasm] => hydron [cytosol] + D-xylopyranose [cytosol]
   Genes: GAP

297. L-xylulose transport in via proton symport (periplasm)
   hydron [periplasm] + L-xylulose [periplasm] => hydron [cytosol] + L-xylulose [cytosol]
   Genes: GAP

298. Cyanate transport via proton symport (periplasm)
   cyanate [periplasm] + hydron [periplasm] => cyanate [cytosol] + hydron [cytosol]
   Genes: GAP

299. S-methylmethionine permease (periplasm)
   hydron [periplasm] + S-methyl-L-methionine [periplasm] => hydron [cytosol] + S-methyl-L-methionine [cytosol]
   Genes: GAP

300. Fructoselysine transport via proton symport (periplasm)
   fructosyllysine(1+) [periplasm] + hydron [periplasm] => fructosyllysine(1+) [cytosol] + hydron [cytosol]
   Genes: GAP

301. psicoselysine transport via proton symport (periplasm)
   hydron [periplasm] + psicosyllysine(1+) [periplasm] => hydron [cytosol] + psicosyllysine(1+) [cytosol]
   Genes: GAP